Tropane, piperidine and pyridine alkaloid biosynthesis in Clostridium clostridioforme 90A7
Subsystem of AGORA2 Clostridium clostridioforme 90A7, a genome-scale metabolic model of Clostridium clostridioforme 90A7, version 2.01. It holds 3 reactions and 2 genes.

reaction | equation | compartment | EC | gene rule | PMID
2-Aminoadipate 6-semialdehyde | L-allysine → Water + proton + 1-piperideine-6-carboxylate | cytosol | 1.2.1.31, 1.4.1.18 | WP_002589718.1 | -
acetyl-CoA:pseudotropine O-acetyltransferase | Acetyl-CoA + Pseudotropine ⇌ Acetylpseudotropine + Coenzyme A | cytosol | - | WP_002577754.1 | -
acyl-CoA:pseudotropine O-acyltransferase | Acyl coenzyme A + Pseudotropine ⇌ Coenzyme A + proton + O-Acylpseudotropine | cytosol | - | WP_002577754.1 | -

Genes: WP_002589718.1, WP_002577754.1